# De Novo Triacylglycerol Biosynthesis TG(20:0/20:3(8Z,11Z,14Z)/24:1(15Z)) (SMP0076256, PW077272)

Organism: Bos taurus
Category: Metabolic
Propagated by homology from PW034751

## Description
A triglyceride (TG, triacylglycerol, TAG, or triacylglyceride) is an ester derived from glycerol and three fatty acids. Triglycerides are the main constituents of body fat in humans and other animals, as well as vegetable fat. They are also present in the blood to enable the bidirectional transference of adipose fat and blood glucose from the liver, and are a major component of human skin oils (Wikipedia). De novo biosynthesis of triglycerides is also known as the phosphatidic acid pathway, and it is mainly associated with the liver and adipose tissue. All membrane-localized enzymes are coloured dark green in the image. First, dihydroxyacetone phosphate (or glycerone phosphate) from glycolysis is used by the cytosolic enzyme glycerol-3-phosphate dehydrogenase [NAD(+)] to synthesize sn-glycerol 3-phosphate. Second, the mitochondrial outer membrane enzyme glycerol-3-phosphate acyltransferase esterifies an acyl-group to the sn-1 position of sn-glycerol 3-phosphate to form 1-acyl-sn-glycerol 3-phosphate (lysophosphatidic acid or LPA). The next three steps are localized to the endoplasmic reticulum membrane. The enzyme 1-acyl-sn-glycerol-3-phosphate acyltransferase converts LPA into phosphatidic acid (1,2-diacyl-sn-glycerol 3-phosphate) by esterifying an acyl-group to the sn-2 position of the glycerol backbone. Next, magnesium-dependent phosphatidate phosphatase catalyzes the conversion of phosphatidic acid into diacylglycerol. Last, the enzyme diacylglycerol O-acyltransferase synthesizes triacylglycerol from diacylglycerol and a fatty acyl-CoA.

## Steps
1. NADH + Dihydroxyacetone phosphate + Hydrogen Ion => NAD + Glycerol 3-phosphate; catalyst: Glycerol-3-phosphate dehydrogenase [NAD(+)], cytoplasmic (GPD1)
2. Eicosanoyl-CoA + Glycerol 3-phosphate => Coenzyme A + LPA(20:0/0:0); catalyst: Dihydroxyacetone phosphate acyltransferase (GNPAT)
3. Transport: LPA(20:0/0:0) [Mitochondrial Outer Membrane] => LPA(20:0/0:0) [Endoplasmic Reticulum Membrane]
4. LPA(20:0/0:0) + Dihomo-gamma-Linolenoyl-CoA => Coenzyme A + PA(20:0/20:3(8Z,11Z,14Z)); catalyst: 1-acyl-sn-glycerol-3-phosphate acyltransferase alpha (AGPAT1)
5. Water + PA(20:0/20:3(8Z,11Z,14Z)) => DG(20:0/20:3(8Z,11Z,14Z)/0:0) + Phosphate; catalyst: Lipin 1 (LPIN1)
6. Nervonoyl-CoA + DG(20:0/20:3(8Z,11Z,14Z)/0:0) => TG(20:0/20:3(8Z,11Z,14Z)/24:1(15Z)) + Coenzyme A; catalyst: Diacylglycerol O-acyltransferase 1 (DGAT1)

## Linked pathways
Glycolysis via Dihydroxyacetone phosphate

## Proteins
Glycerol-3-phosphate dehydrogenase [NAD(+)], cytoplasmic (GPD1, Q5EA88); Dihydroxyacetone phosphate acyltransferase (GNPAT, A4IF87); Lipin 1 (LPIN1, E1BPE8); Diacylglycerol O-acyltransferase 1 (DGAT1, Q8MK44); 1-acyl-sn-glycerol-3-phosphate acyltransferase alpha (AGPAT1, Q95JH2)

## Metabolites
Coenzyme A; DG(20:0/20:3(8Z,11Z,14Z)/0:0); Dihomo-gamma-Linolenoyl-CoA; Dihydroxyacetone phosphate; Eicosanoyl-CoA; Glycerol 3-phosphate; Hydrogen Ion; LPA(20:0/0:0); NAD; NADH; Nervonoyl-CoA; PA(20:0/20:3(8Z,11Z,14Z)); Phosphate; TG(20:0/20:3(8Z,11Z,14Z)/24:1(15Z)); Water